Bifidobacterium longum longum JDM301 (cgj-tang/MAMBO_MCMC_run): Fatty acid activation
Organism: Bifidobacterium longum
4 reactions and 4 genes.
The model file names no subsystems; reactions are grouped by the subsystem or pathway that their identifiers have in BiGG, VMH, KEGG or MetaCyc, so a group may be only a fragment of its pathway.

reaction | equation | compartment | EC | gene rule | PMID
FACOAL160: fatty-acid--CoA ligase (hexadecanoate) | ATP + Coenzyme A + Hexadecanoate (n-C16:0) <-> AMP + Palmitoyl-CoA (n-C16:0CoA) + Diphosphate | cytosol | 6.2.1.3 | 759350.9.peg.918 [g13] or 759350.9.peg.1605 [g14] or 759350.9.peg.1135 [g15] or 759350.9.peg.422 [g16] | -
FACOAL161: fatty-acid--CoA ligase (hexadecenoate) | ATP + Coenzyme A + Hexadecenoate (n-C16:1) <-> AMP + Hexadecenoyl-CoA (n-C16:1CoA) + Diphosphate | cytosol | 3.1.2.14 | 759350.9.peg.918 [g13] or 759350.9.peg.1605 [g14] or 759350.9.peg.1135 [g15] or 759350.9.peg.422 [g16] | -
FACOAL180: fatty-acid--CoA ligase (octadecanoate) | ATP + Coenzyme A + octadecanoate (n-C18:0) <-> AMP + Diphosphate + Stearoyl-CoA (n-C18:0CoA) | cytosol | 6.2.1.3 | 759350.9.peg.918 [g13] or 759350.9.peg.1605 [g14] or 759350.9.peg.1135 [g15] or 759350.9.peg.422 [g16] | -
FACOAL181: fatty-acid--CoA ligase (octadecenoate) | ATP + Coenzyme A + octadecenoate (n-C18:1) <-> AMP + Octadecenoyl-CoA (n-C18:1CoA) + Diphosphate | cytosol | 6.2.1.3 | 759350.9.peg.918 [g13] or 759350.9.peg.1605 [g14] or 759350.9.peg.1135 [g15] or 759350.9.peg.422 [g16] | -

Genes: 759350.9.peg.918, 759350.9.peg.1605, 759350.9.peg.1135, 759350.9.peg.422